EMBL GEMs Plesiomonas shigelloides NCTC10360: Oxidative Phosphorylation
Organism: Plesiomonas shigelloides NCTC10360
36 reactions and 54 genes.
The model file names no subsystems; reactions are grouped by the subsystem or pathway that their identifiers have in BiGG, VMH, KEGG or MetaCyc, so a group may be only a fragment of its pathway.

- 2 H+ [cytosol] + 0.5 O2 [cytosol] + Ubiquinol-8 [cytosol] → H2O [cytosol] + Ubiquinone-8 [cytosol] + 2 H+ [extracellular space]. Cytochrome oxidase bd (ubiquinol-8: 2 protons), encoded by (cydA [WP_010861928_1] and WP_064977534.1) or (WP_064977077.1 and WP_064977078.1).
- 2 H+ [cytosol] + 0.5 O2 [cytosol] + Ubiquinol-8 [cytosol] → H2O [cytosol] + Ubiquinone-8 [cytosol] + 2 H+ [periplasm]. Cytochrome oxidase bd (ubiquinol-8: 2 protons) (periplasm), encoded by (cydA [WP_010861928_1] and WP_064977534.1) or (WP_064977077.1 and WP_064977078.1).
- Glycerol 3-phosphate + Ubiquinone-8 → Dihydroxyacetone phosphate + Ubiquinol-8 in the cytosol. Glycerol-3-phosphate dehydrogenase (ubiquinone-8), encoded by WP_064977094.1 or (WP_064977086.1 and WP_064977087.1).
- Ubiquinone-8 [cytosol] + D-Glucose [periplasm] + H2O [periplasm] → Ubiquinol-8 [cytosol] + D-Gluconate [periplasm] + H+ [periplasm]. Glucose dehydrogenase (ubiquinone-8 as acceptor) (periplasm), no gene assigned.
- 2 H+ [cytosol] + H2 [cytosol] + Ubiquinone-8 [cytosol] → Ubiquinol-8 [cytosol] + 2 H+ [extracellular space]. Hydrogenase (ubiquinone-8: 2 protons), encoded by (hybO [WP_010863703_1] and WP_039044763.1) or (WP_010863917.1 and WP_064977917.1 and WP_082935535.1).
- 2 H+ [cytosol] + H2 [cytosol] + Ubiquinone-8 [cytosol] → Ubiquinol-8 [cytosol] + 2 H+ [periplasm]. Hydrogenase (ubiquinone-8: 2 protons) (periplasm), encoded by (hybO [WP_010863703_1] and WP_039044763.1) or (WP_010863917.1 and WP_064977917.1 and WP_082935535.1) or (hybB [WP_010863701_1] and hybA [WP_010863702_1] and hybO [WP_010863703_1] and WP_039044763.1).
- 4 H+ [cytosol] + Nicotinamide adenine dinucleotide - reduced [cytosol] + Ubiquinone-8 [cytosol] → Nicotinamide adenine dinucleotide [cytosol] + Ubiquinol-8 [cytosol] + 3 H+ [periplasm]. NADH dehydrogenase (ubiquinone-8 & 3 protons) (periplasm) (EC 1.6.5.3), encoded by nuoK [WP_010863965_1] and nuoJ [WP_010863966_1] and nuoI [WP_010863967_1] and WP_010863973.1 and WP_064977941.1 and WP_064977942.1 and WP_064977943.1 and WP_064977944.1 and WP_064977945.1 and WP_064977946.1 and WP_064977947.1 and WP_064977948.1 and WP_064977949.1.
- H+ + Nicotinamide adenine dinucleotide - reduced + Ubiquinone-8 → Nicotinamide adenine dinucleotide + Ubiquinol-8 in the cytosol. NADH dehydrogenase (ubiquinone-8 ), encoded by WP_082935531.1.
- H+ + Nicotinamide adenine dinucleotide phosphate - reduced + Ubiquinone-8 → Nicotinamide adenine dinucleotide phosphate + Ubiquinol-8 in the cytosol. NADPH Quinone Reductase (Ubiquinone-8), encoded by WP_064978093.1.
- Nicotinamide adenine dinucleotide + Nicotinamide adenine dinucleotide phosphate - reduced → Nicotinamide adenine dinucleotide - reduced + Nicotinamide adenine dinucleotide phosphate in the cytosol. NAD transhydrogenase (EC 1.6.1.3), encoded by WP_064978273.1 or (pntB [WP_010863990_1] and WP_039046727.1).
- H+ + Nicotinamide adenine dinucleotide phosphate - reduced + Ubiquinone → Nicotinamide adenine dinucleotide phosphate + Ubiquinol in the cytosol. QRr, encoded by WP_082935571.1.
- Flavin adenine dinucleotide reduced + Ubiquinone-8 → Flavin adenine dinucleotide oxidized + Ubiquinol-8 in the cytosol. Succinate dehyrdogenase, encoded by sdhD [WP_010864233_1] and WP_036769931.1 and WP_064978053.1 and WP_064978054.1.
- Nicotinamide adenine dinucleotide - reduced [cytosol] + Nicotinamide adenine dinucleotide phosphate [cytosol] + 2 H+ [extracellular space] → 2 H+ [cytosol] + Nicotinamide adenine dinucleotide [cytosol] + Nicotinamide adenine dinucleotide phosphate - reduced [cytosol]. NAD(P) transhydrogenase (EC 1.6.1.1), encoded by pntB [WP_010863990_1] and WP_039046727.1.
- Nicotinamide adenine dinucleotide - reduced [cytosol] + Nicotinamide adenine dinucleotide phosphate [cytosol] + 2 H+ [periplasm] → 2 H+ [cytosol] + Nicotinamide adenine dinucleotide [cytosol] + Nicotinamide adenine dinucleotide phosphate - reduced [cytosol]. NAD(P) transhydrogenase (periplasm) (EC 1.6.1.1), encoded by pntB [WP_010863990_1] and WP_039046727.1.
- H+ + Nicotinamide adenine dinucleotide phosphate - reduced + Oxidized thioredoxin → Nicotinamide adenine dinucleotide phosphate + Reduced thioredoxin in the cytosol. Thioredoxin reductase (NADPH) (EC 1.8.1.9), encoded by trxB [WP_010861781_1] or WP_064977254.1 or (trxB [WP_010861781_1] and trxA [WP_010863059_1]) or (trxB [WP_010861781_1] and WP_064977254.1).
- 0.5 O2 + 2 Ferrocytochrome c C42H53FeN8O6S2 → H2O + 2 Ferricytochrome c in the cytosol. CYO1b, encoded by ccoO [WP_010863843_1] and LPH35_RS15065 [WP_010863844_1] and ccoN [WP_036769819_1] and WP_064977845.1.
- 2 H+ [cytosol] + Ubiquinol-8 [cytosol] + 2 Ferricytochrome c [cytosol] → Ubiquinone-8 [cytosol] + 2 H+ [periplasm] + 2 Ferrocytochrome c C42H53FeN8O6S2 [cytosol]. CYO1 KT, encoded by WP_010862638.1 and LPH35_RS07500 [WP_010862639_1] and petA [WP_010862640_1].
- 2 H+ [cytosol] + Menaquinol 8 [cytosol] + 0.5 O2 [cytosol] → H2O [cytosol] + Menaquinone 8 [cytosol] + 2 H+ [periplasm]. Cytochrome oxidase bd (menaquinol-8: 2 protons) (periplasm), encoded by (cydA [WP_010861928_1] and WP_064977534.1) or (WP_064977077.1 and WP_064977078.1).
- Glycerol 3-phosphate + Menaquinone 8 → Dihydroxyacetone phosphate + Menaquinol 8 in the cytosol. Glycerol-3-phosphate dehydrogenase (menaquinone-8), encoded by WP_064977086.1 and WP_064977087.1.
- Menaquinol 8 [cytosol] + Dimethyl sulfoxide [periplasm] → Menaquinone 8 [cytosol] + Dimethyl sulfide [periplasm] + H2O [periplasm]. Dimethyl sulfoxide reductase (Menaquinol 8) (periplasm), no gene assigned.
- 2 H+ [cytosol] + H2 [cytosol] + Menaquinone 8 [cytosol] → Menaquinol 8 [cytosol] + 2 H+ [periplasm]. Hydrogenase (menaquinone8: 2 protons) (periplasm), encoded by (hybO [WP_010863703_1] and WP_039044763.1) or (WP_010863917.1 and WP_064977917.1 and WP_082935535.1) or (hybB [WP_010863701_1] and hybA [WP_010863702_1] and hybO [WP_010863703_1] and WP_039044763.1).
- Menaquinol 8 [cytosol] + H+ [extracellular space] + Trimethylamine N-oxide [extracellular space] → Menaquinone 8 [cytosol] + H2O [extracellular space] + Trimethylamine [extracellular space]. Trimethylamine N-oxide reductase (menaquinol 8), encoded by WP_064977628.1 and WP_064977629.1.
- H+ + Menaquinone 8 + Nicotinamide adenine dinucleotide - reduced → Menaquinol 8 + Nicotinamide adenine dinucleotide in the cytosol. NADH dehydrogenase (menaquinone-8 & 0 protons), encoded by WP_064977308.1 or WP_082935531.1.
- Menaquinol 8 [cytosol] + H+ [periplasm] + Trimethylamine N-oxide [periplasm] → Menaquinone 8 [cytosol] + H2O [periplasm] + Trimethylamine [periplasm]. Trimethylamine N-oxide reductase (menaquinol 8) (periplasm), encoded by WP_064977628.1 and WP_064977629.1.
- 4 H+ [cytosol] + Menaquinone 8 [cytosol] + Nicotinamide adenine dinucleotide - reduced [cytosol] → Menaquinol 8 [cytosol] + Nicotinamide adenine dinucleotide [cytosol] + 3 H+ [periplasm]. NADH dehydrogenase (menaquinone-8 & 3 protons) (periplasm) (EC 1.6.5.3), encoded by nuoK [WP_010863965_1] and nuoJ [WP_010863966_1] and nuoI [WP_010863967_1] and WP_010863973.1 and WP_064977941.1 and WP_064977942.1 and WP_064977943.1 and WP_064977944.1 and WP_064977945.1 and WP_064977946.1 and WP_064977947.1 and WP_064977948.1 and WP_064977949.1.
- H+ + Menaquinone 8 + Nicotinamide adenine dinucleotide phosphate - reduced → Menaquinol 8 + Nicotinamide adenine dinucleotide phosphate in the cytosol. NADPH Quinone Reductase (Menaquinone-8), encoded by WP_064977308.1.
- Fumarate + Ubiquinol-8 → Ubiquinone-8 + Succinate in the cytosol. Fumarate reductase, encoded by frdA [WP_010864787_1] and LPH35_RS04095 [WP_010864788_1] and frdC [WP_010864789_1] and frdD [WP_010864790_1].
- Ubiquinone-8 + Succinate → Fumarate + Ubiquinol-8 in the cytosol. Succinate dehydrogenase (irreversible), encoded by sdhD [WP_010864233_1] and WP_036769931.1 and WP_064978053.1 and WP_064978054.1.
- 2-Demethylmenaquinone 8 + Glycerol 3-phosphate → 2-Demethylmenaquinol 8 + Dihydroxyacetone phosphate in the cytosol. Glycerol-3-phosphate dehydrogenase (demethylmenaquinone-8) (EC 1.1.99.5), encoded by WP_064977086.1 and WP_064977087.1.
- 2-Demethylmenaquinol 8 [cytosol] + Tetrathionate [periplasm] → 2-Demethylmenaquinone 8 [cytosol] + 2 H+ [periplasm] + 2 Thiosulfate [periplasm]. Tetrathionate Dehydrogenase Demethylmenaquinol 8 periplasm, no gene assigned.
- 2-Demethylmenaquinone 8 [cytosol] + 2 H+ [cytosol] + H2 [cytosol] → 2-Demethylmenaquinol 8 [cytosol] + 2 H+ [extracellular space]. Hydrogenase (Demethylmenaquinone-8: 2 protons) (EC 1.18.99.1), encoded by (hybO [WP_010863703_1] and WP_039044763.1) or (WP_010863917.1 and WP_064977917.1 and WP_082935535.1).
- 2-Demethylmenaquinol 8 [cytosol] + H+ [extracellular space] + Trimethylamine N-oxide [extracellular space] → 2-Demethylmenaquinone 8 [cytosol] + H2O [extracellular space] + Trimethylamine [extracellular space]. Trimethylamine N-oxide reductase (demethylmenaquinol 8), encoded by WP_064977628.1 and WP_064977629.1.
- 2-Demethylmenaquinone 8 [cytosol] + 2 H+ [cytosol] + H2 [cytosol] → 2-Demethylmenaquinol 8 [cytosol] + 2 H+ [periplasm]. Hydrogenase (Demethylmenaquinone-8: 2 protons) (periplasm) (EC 1.18.99.1), encoded by (hybO [WP_010863703_1] and WP_039044763.1) or (WP_010863917.1 and WP_064977917.1 and WP_082935535.1) or (hybB [WP_010863701_1] and hybA [WP_010863702_1] and hybO [WP_010863703_1] and WP_039044763.1).
- 2-Demethylmenaquinol 8 [cytosol] + H+ [periplasm] + Trimethylamine N-oxide [periplasm] → 2-Demethylmenaquinone 8 [cytosol] + H2O [periplasm] + Trimethylamine [periplasm]. Trimethylamine N-oxide reductase (demethylmenaquinol 8) (periplasm), encoded by WP_064977628.1 and WP_064977629.1.
- 2-Demethylmenaquinone 8 [cytosol] + 4 H+ [cytosol] + Nicotinamide adenine dinucleotide - reduced [cytosol] → 2-Demethylmenaquinol 8 [cytosol] + Nicotinamide adenine dinucleotide [cytosol] + 3 H+ [periplasm]. NADH dehydrogenase (demethylmenaquinone-8 & 3 protons) (periplasm) (EC 1.6.5.3), encoded by nuoK [WP_010863965_1] and nuoJ [WP_010863966_1] and nuoI [WP_010863967_1] and WP_010863973.1 and WP_064977941.1 and WP_064977942.1 and WP_064977943.1 and WP_064977944.1 and WP_064977945.1 and WP_064977946.1 and WP_064977947.1 and WP_064977948.1 and WP_064977949.1.
- 2-Demethylmenaquinone 8 + H+ + Nicotinamide adenine dinucleotide - reduced → 2-Demethylmenaquinol 8 + Nicotinamide adenine dinucleotide in the cytosol. NADH dehydrogenase (demethylmenaquinone-8 & 0 protons), encoded by WP_082935531.1.